Threonine and Lysine Metabolism in Lactobacillus apis Hma11
Subsystem of EMBL GEMs Lactobacillus apis Hma11, a genome-scale metabolic model of Lactobacillus apis Hma11. It holds 9 reactions and 7 genes.
The model file names no subsystems; reactions are grouped by the subsystem or pathway that their identifiers have in BiGG, VMH, KEGG or MetaCyc, so a group may be only a fragment of its pathway.

- L-Aspartate 4-semialdehyde + NADP+ + Phosphate ⇌ 4-Phospho-L-aspartate + H+ + NADPH in the cytosol. Aspartate-semialdehyde dehydrogenase (EC 1.2.1.11), encoded by WP_046307959.1.
- L-Aspartate + ATP ⇌ 4-Phospho-L-aspartate + ADP in the cytosol. Aspartate kinase (EC 2.7.2.4), encoded by WP_046307973.1.
- L-Aspartate 4-semialdehyde + Pyruvate → 2,3-Dihydrodipicolinate + H+ + 2 H2O in the cytosol. Dihydrodipicolinate synthase, encoded by WP_046307963.1.
- 2,3-Dihydrodipicolinate + H+ + NADPH → NADP+ + 2,3,4,5-Tetrahydrodipicolinate in the cytosol. Dihydrodipicolinate reductase (NADPH) (EC 1.3.1.26), encoded by WP_046307961.1.
- H2O + Succinyl-CoA + 2,3,4,5-Tetrahydrodipicolinate → CoA + N-Succinyl-2-L-amino-6-oxoheptanedioate in the cytosol. Tetrahydrodipicolinate succinylase (EC 2.3.1.117), no gene assigned.
- 2-Oxoglutarate + N-Succinyl-LL-2,6-diaminoheptanedioate ⇌ L-Glutamate + N-Succinyl-2-L-amino-6-oxoheptanedioate in the cytosol. Succinyldiaminopimelate transaminase (EC 2.6.1.17), no gene assigned.
- H2O + N-Succinyl-LL-2,6-diaminoheptanedioate → LL-2,6-Diaminoheptanedioate + Succinate in the cytosol. Succinyl-diaminopimelate desuccinylase (EC 3.5.1.18), encoded by WP_046307801.1.
- LL-2,6-Diaminoheptanedioate ⇌ Meso-2,6-Diaminoheptanedioate in the cytosol. Diaminopimelate epimerase (EC 5.1.1.7), encoded by WP_046307974.1.
- Meso-2,6-Diaminoheptanedioate + H+ → CO2 + L-Lysine in the cytosol. Diaminopimelate decarboxylase (EC 4.1.1.20), encoded by WP_046307970.1.